Organism: Bos taurus
Category: Metabolite Pathway / Metabolic
Propagated by homology from SMP0022568

Summary:
A triglyceride (TG, triacylglycerol, TAG, or triacylglyceride) is an ester derived from glycerol and three fatty acids. Triglycerides are the main constituents of body fat in humans and other animals, as well as vegetable fat. They are also present in the blood to enable the bidirectional transference of adipose fat and blood glucose from the liver, and are a major component of human skin oils. (Wikipedia) De novo biosynthesis of triglycerides is also known as the phosphatidic acid pathway, and it is mainly associated with the liver and adipose tissue. All membrane-localized enzymes are coloured dark green in the image. First, dihydroxyacetone phosphate (or glycerone phosphate) from glycolysis is used by the cytosolic enzyme glycerol-3-phosphate dehydrogenase [NAD(+)] to synthesize sn-glycerol 3-phosphate. Second, the mitochondrial outer membrane enzyme glycerol-3-phosphate acyltransferase esterifies an acyl-group to the sn-1 position of sn-glycerol 3-phosphate to form 1-acyl-sn-glycerol 3-phosphate (lysophosphatidic acid or LPA). The next three steps are localized to the endoplasmic reticulum membrane. The enzyme 1-acyl-sn-glycerol-3-phosphate acyltransferase converts LPA into phosphatidic acid (1,2-diacyl-sn-glycerol 3-phosphate) by esterifying an acyl-group to the sn-2 position of the glycerol backbone. Next, magnesium-dependent phosphatidate phosphatase catalyzes the conversion of phosphatidic acid into diacylglycerol. Last, the enzyme diacylglycerol O-acyltransferase synthesizes triacylglycerol from diacylglycerol and a fatty acyl-CoA.

Reactions among these elements:
1. Dihydroxyacetone phosphate + NADH => Glycerol 3-phosphate + NAD; catalysed by Glycerol-3-phosphate dehydrogenase [NAD(+)], cytoplasmic (GPD1)
2. Gondoyl-CoA + Glycerol 3-phosphate => Coenzyme A + LysoPA(20:1(11Z)/0:0); catalysed by Glycerol-3-phosphate acyltransferase (GNPAT)
3. LysoPA(20:1(11Z)/0:0) + Tetradecanoyl-CoA  => Coenzyme A + PA(20:1(11Z)/14:0); catalysed by 1-Acyl-sn-glycerol-3-phosphate acyltransferase
4. PA(20:1(11Z)/14:0) + Water => DG(20:1(11Z)/14:0/0:0) + Phosphate; catalysed by Phosphatidate phosphatase
5. DG(20:1(11Z)/14:0/0:0) + Erucoyl-CoA => TG(20:1(11Z)/14:0/22:1(13Z)) + Coenzyme A; catalysed by Diacylglycerol O-acyltransferase

Proteins:
Glycerol-3-phosphate dehydrogenase [NAD(+)], cytoplasmic (GPD1, Q5EA88)

Metabolites:
Coenzyme A; DG(20:1(11Z)/14:0/0:0); Dihydroxyacetone phosphate; Erucoyl-CoA; Glycerol 3-phosphate; Gondoyl-CoA; Hydrogen Ion; LysoPA(20:1(11Z)/0:0); NAD; NADH; PA(20:1(11Z)/14:0); Phosphate; Tetradecanoyl-CoA ; TG(20:1(11Z)/14:0/22:1(13Z)); Water

References:
PMID 16305752, PMID 16276094, PMID 11860120, PMID 19393038, PMID 11827942, PMID 12077321

Pathway: De Novo Triacylglycerol Biosynthesis TG(20:1(11Z)/14:0/22:1(13Z)) (SMP0155256)